Fatty acid synthesis in an organism or community that the file does not name
Subsystem of LC1_DRAFT (liandut/iAL1080_ModelQCer), a genome-scale metabolic model of an organism or community that the file does not name. It holds 4 reactions and 1 gene.
The model file names no subsystems; reactions are grouped by the subsystem or pathway that their identifiers have in BiGG, VMH, KEGG or MetaCyc, so a group may be only a fragment of its pathway.

1. Fatty acid biosynthesis (n-C14:1) (FASC141ACP)
   Dodecanoyl-ACP (n-C12:0ACP) + 2 H+ + Malonyl-[acyl-carrier protein] + Nicotinamide adenine dinucleotide phosphate - reduced → Acyl carrier protein + CO2 + H2O + Nicotinamide adenine dinucleotide phosphate + Cis-tetradec-7-enoyl-[acyl-carrier protein] (n-C14:1)  (cytosol)
   Genes: EHJ93844_1

2. B-ketoacyl synthetase (octadecanoate) (KAS13), EC 2.3.1.41
   Acetyl-CoA + 23 H+ + 8 Malonyl CoA + 16 Nicotinamide adenine dinucleotide phosphate - reduced → 8 CO2 + 9 Coenzyme A + 7 H2O + 16 Nicotinamide adenine dinucleotide phosphate + Octadecanoate (n-C18:0)  (cytosol)
   Genes: EHJ93844_1

3. B-ketoacyl synthetase (n-C18:1) (KAS17)
   Acetyl-CoA + 22 H+ + 8 Malonyl CoA + 15 Nicotinamide adenine dinucleotide phosphate - reduced → 8 CO2 + 9 Coenzyme A + 7 H2O + 15 Nicotinamide adenine dinucleotide phosphate + Octadecenoate (n-C18:1)  (cytosol)
   Genes: EHJ93844_1

4. B-ketoacyl synthetase (n-C16:1) (KAS7)
   Acetyl-CoA + 19 H+ + 7 Malonyl CoA + 13 Nicotinamide adenine dinucleotide phosphate - reduced → 7 CO2 + 8 Coenzyme A + 6 H2O + Hexadecenoate (n-C16:1) + 13 Nicotinamide adenine dinucleotide phosphate  (cytosol)
   Genes: EHJ93844_1